Reactions with no subsystem in Salmonella enterica subsp. enterica serovar Typhimurium str. LT2 (part 3 of 5)
Subsystem of Salmonella_typhimurium_LT2_SEED_model (yw595/SEED), a genome-scale metabolic model of Salmonella enterica subsp. enterica serovar Typhimurium str. LT2. It holds 789 reactions and 532 genes.

reaction | equation | compartment | EC | gene rule | PMID
rxn10263: anteisopentadecanoyl-CDPdiacylglycerol:sn-glycerol-3-phosphate 3-phosphatidyltransferase | Glycerol-3-phosphate + CDP-1,2-dianteisopentadecanoylglycerol ⇌ CMP + Dianteisopentadecanoylphosphatidylglycerophosphate | cytosol | 2.7.8.5 | peg.1880 | -
rxn10269: anteisopentadecanoyl-Phosphatidylglycerophosphate phosphohydrolase | H2O + Dianteisopentadecanoylphosphatidylglycerophosphate → Phosphate + H+ + Dianteisopentadecanoylphosphatidylglycerol | cytosol | 3.1.3.27 | (peg.405) or (peg.1656) | -
rxn05358: 2-methylbutanoyl-CoA:[acyl-carrier-protein] transferase | 2-Methylbutyryl-CoA + ACP ⇌ CoA + 2-methylbutyryl-ACP | cytosol | 2.3.1.0 | peg.1155 | -
rxn05359: 4-methyl-3-oxo-hexanoyl-ACP:malonyl-[acyl-carrier-protein] C-acyltransferase (decarboxylating) | H+ + Malonyl-acyl-carrierprotein- + 2-methylbutyryl-ACP → CO2 + ACP + 4-methyl-3-oxo-hexanoyl-ACP | cytosol | 2.3.1.0 | peg.1154 and peg.1158 | -
rxn05457: tetradecanoyl-ACP:[acyl-carrier-protein] transferase | CoA + Myristoyl-ACP ⇌ Myristoyl-CoA + ACP | cytosol | 2.3.1.1 | peg.1155 | -
rxn05452: 14-methyl-hexa-decanoyl-ACP:[acyl-carrier-protein] transferase | CoA + 14-methyl-hexa-decanoyl-ACP ⇌ fa12coa + ACP | cytosol | 2.3.1.0 | peg.1155 | -
rxn05454: 15-methyl-hexa-decanoyl-ACP:[acyl-carrier-protein] transferase | CoA + 15-methyl-hexa-decanoyl-ACP ⇌ fa11coa + ACP | cytosol | 2.3.1.0 | peg.1155 | -
rxn10205: isoheptadecanoyl-glycerol-3-phosphate O-acyltransferase | Glycerol-3-phosphate + fa11coa → CoA + 1-isoheptadecanoyl-sn-glycerol 3-phosphate | cytosol | 2.3.1.15 | (peg.1153 and peg.3098) or (peg.4073) | -
rxn05459: stearyl-ACP:[acyl-carrier-protein] transferase | CoA + Octodecanoyl-ACP ⇌ strcoa + ACP | cytosol | 2.3.1.3 | peg.1155 | -
rxn10204: stearoyl-glycerol-3-phosphate O-acyltransferase | Glycerol-3-phosphate + strcoa → CoA + 1-octadecanoyl-sn-glycerol 3-phosphate | cytosol | 2.3.1.15 | (peg.1153 and peg.3098) or (peg.4073) | -
rxn08801: Lysophospholipase L1 (2-acylglycerophosphotidate, n-C18:0) (periplasm) | H2O + 1-octadecanoyl-sn-glycerol 3-phosphate ⇌ H+ + Glycerol-3-phosphate + ocdca | cytosol | 3.1.1.5 | peg.3820 | -
rxn09111: Phosphatidylglycerol synthase (n-C16:0) | Glycerol-3-phosphate + CDP-1,2-dihexadecanoylglycerol ⇌ CMP + Phosphatidylglycerophosphate dihexadecanoyl | cytosol | 2.7.8.5 | peg.1880 | -
rxn09104: phosphatidylglycerol phosphate phosphatase (n-C16:0) | H2O + Phosphatidylglycerophosphate dihexadecanoyl → Phosphate + H+ + Phosphatidylglycerol dihexadecanoyl | cytosol | 3.1.3.27 | (peg.405) or (peg.1656) | -
rxn08548: glycerol-3-phosphate acyltransferase (C14:1) | Glycerol-3-phosphate + Tetradecenoyl-ACP → ACP + 1-tetradec-7-enoyl-sn-glycerol 3-phosphate | cytosol | 2.3.1.15 | (peg.1153 and peg.3098) or (peg.4073) | -
rxn09146: Phospholipase A2 (phosphatidate, n-C14:1) (periplasm) | H2O + 1,2-ditetradec-7-enoyl-sn-glycerol 3-phosphate ⇌ H+ + tetradecenoate + 1-tetradec-7-enoyl-sn-glycerol 3-phosphate | cytosol | 3.1.1.4 | peg.3816 | -
rxn09125: Phospholipase A1 (phosphatidate, n-C14:1) (periplasm) | H2O + 1,2-ditetradec-7-enoyl-sn-glycerol 3-phosphate ⇌ H+ + tetradecenoate + 2-tetradec-7-enoyl-sn-glycerol 3-phosphate | cytosol | 3.1.1.32 | peg.3816 | -
rxn09132: Phospholipase A1 (phosphatidylethanolamine, n-C14:1) (periplasm) | H2O + phosphatidylethanolamine ditetradec-7-enoyl ⇌ H+ + tetradecenoate + 2-Acyl-sn-glycero-3-phosphoethanolamine tetradec-7-enoyl | cytosol | 3.1.1.32 | peg.3816 | -
rxn08847: Lysophospholipase L2 (2-acylglycerophosphoglycerol, n-C14:1) | H2O + 2-Acyl-sn-glycero-3-phosphoglycerol tetradec-7-enoyl ⇌ H+ + Glycerophosphoglycerol + tetradecenoate | cytosol | 3.1.1.5 | peg.3820 | -
rxn08849: Lysophospholipase L2 (2-acylglycerophosphoglycerol, n-C16:1) | H2O + 2-Acyl-sn-glycero-3-phosphoglycerol hexadec-9-enoyl ⇌ H+ + Glycerophosphoglycerol + hexadecenoate | cytosol | 3.1.1.5 | peg.3820 | -
rxn08812: Lysophospholipase L1 (2-acylglycerophosphoglycerol, n-C14:1) (periplasm) | H2O + 1-Acyl-sn-glycero-3-phosphoglycerol tetradec-7-enoyl ⇌ H+ + Glycerophosphoglycerol + tetradecenoate | cytosol | 3.1.1.5 | peg.3820 | -
rxn08815: Lysophospholipase L1 (2-acylglycerophosphoglycerol, n-C18:0) (periplasm) | H2O + 1-Acyl-sn-glycero-3-phosphoglycerol octadecanoyl ⇌ H+ + ocdca + Glycerophosphoglycerol | cytosol | 3.1.1.5 | peg.3820 | -
rxn08843: Lysophospholipase L2 (2-acylglycerophosphoethanolamine, n-C18:0) | H2O + 2-Acyl-sn-glycero-3-phosphoethanolamine (n-C18:0) ⇌ H+ + Glycerophosphoethanolamine + ocdca | cytosol | 3.1.1.5 | peg.3820 | -
rxn08804: Lysophospholipase L1 (2-acylglycerophosphoethanolamine, n-C14:0) (periplasm) | H2O + 1-Acyl-sn-glycero-3-phosphoethanolamine tetradecanoyl ⇌ H+ + Glycerophosphoethanolamine + Myristic acid | cytosol | 3.1.1.5 | peg.3820 | -
rxn08839: Lysophospholipase L2 (2-acylglycerophosphoethanolamine, n-C14:0) | H2O + 2-Acyl-sn-glycero-3-phosphoethanolamine tetradecanoyl ⇌ H+ + Glycerophosphoethanolamine + Myristic acid | cytosol | 3.1.1.5 | peg.3820 | -
rxn08838: Lysophospholipase L2 (2-acylglycerophosphoethanolamine, n-C12:0) | H2O + 2-Acyl-sn-glycero-3-phosphoethanolamine dodecanoyl ⇌ H+ + Glycerophosphoethanolamine + ddca | cytosol | 3.1.1.5 | peg.3820 | -
rxn09158: Phospholipase A2 (phosphatidylglycerol, n-C12:0) (periplasm) | H2O + Phosphatidylglycerol didodecanoyl ⇌ H+ + ddca + 1-Acyl-sn-glycero-3-phosphoglycerol dodecanoyl | cytosol | 3.1.1.4 | peg.3816 | -
rxn09144: Phospholipase A2 (phosphatidate, n-C12:0) (periplasm) | H2O + 1,2-didodecanoyl-sn-glycerol 3-phosphate ⇌ H+ + ddca + 1-dodecanoyl-sn-glycerol 3-phosphate | cytosol | 3.1.1.4 | peg.3816 | -
rxn08083: 1-tetradecanoyl-sn-glycerol 3-phosphate O-acyltransferase (n-C12:0) | Dodecanoyl-ACP + 1-dodecanoyl-sn-glycerol 3-phosphate → ACP + 1,2-didodecanoyl-sn-glycerol 3-phosphate | cytosol | 2.3.1.51 | peg.3064 | -
rxn08294: diacylglycerol kinase (n-C12:0) | ATP + 1,2-Diacyl-sn-glycerol didodecanoyl ⇌ ADP + 1,2-didodecanoyl-sn-glycerol 3-phosphate | cytosol | 2.7.1.107 | peg.4074 | -
rxn08306: CDP-diacylglycerol synthetase (n-C12:0) | CTP + 1,2-didodecanoyl-sn-glycerol 3-phosphate ⇌ PPi + CDP-1,2-didodecanoylglycerol | cytosol | 2.7.7.41 | peg.220 | -
rxn09205: Phosphatidylserine syntase (n-C12:0) | L-Serine + CDP-1,2-didodecanoylglycerol → CMP + H+ + phosphatidylserine didodecanoyl | cytosol | 2.7.8.8 | peg.2566 | -
rxn09197: Phosphatidylserine decarboxylase (n-C12:0) | 2 H+ + phosphatidylserine didodecanoyl ⇌ CO2 + phosphatidylethanolamine didodecanoyl | cytosol | 4.1.1.65 | peg.4185 | -
rxn08199: CDP-Diacylglycerol pyrophostatase (n-C12:0) | H2O + CDP-1,2-didodecanoylglycerol → CMP + 1,2-didodecanoyl-sn-glycerol 3-phosphate | cytosol | 3.6.1.26 | peg.3918 | -
rxn09124: Phospholipase A1 (phosphatidate, n-C14:0) (periplasm) | H2O + 1,2-ditetradecanoyl-sn-glycerol 3-phosphate ⇌ H+ + Myristic acid + 2-tetradecanoyl-sn-glycerol 3-phosphate | cytosol | 3.1.1.32 | peg.3816 | -
rxn09131: Phospholipase A1 (phosphatidylethanolamine, n-C14:0) (periplasm) | H2O + phosphatidylethanolamine ditetradecanoyl ⇌ H+ + Myristic acid + 2-Acyl-sn-glycero-3-phosphoethanolamine tetradecanoyl | cytosol | 3.1.1.32 | peg.3816 | -
rxn09138: Phospholipase A1 (phosphatidylglycerol, n-C14:0) (periplasm) | H2O + Phosphatidylglycerol ditetradecanoyl ⇌ H+ + Myristic acid + 2-Acyl-sn-glycero-3-phosphoglycerol tetradecanoyl | cytosol | 3.1.1.32 | peg.3816 | -
rxn08797: Lysophospholipase L1 (2-acylglycerophosphotidate, n-C14:0) (periplasm) | H2O + 1-tetradecanoyl-sn-glycerol 3-phosphate ⇌ H+ + Glycerol-3-phosphate + Myristic acid | cytosol | 3.1.1.5 | peg.3820 | -
rxn08546: glycerol-3-phosphate acyltransferase (C12:0) | Glycerol-3-phosphate + Dodecanoyl-ACP → ACP + 1-dodecanoyl-sn-glycerol 3-phosphate | cytosol | 2.3.1.15 | (peg.1153 and peg.3098) or (peg.4073) | -
rxn09112: Phosphatidylglycerol synthase (n-C16:1) | Glycerol-3-phosphate + CDP-1,2-dihexadec-9-enoylglycerol ⇌ CMP + Phosphatidylglycerophosphate dihexadec-9-enoyl | cytosol | 2.7.8.5 | peg.1880 | -
rxn09105: phosphatidylglycerol phosphate phosphatase (n-C16:1) | H2O + Phosphatidylglycerophosphate dihexadec-9-enoyl → Phosphate + H+ + Phosphatidylglycerol dihexadec-9-enoyl | cytosol | 3.1.3.27 | (peg.405) or (peg.1656) | -
rxn09141: Phospholipase A1 (phosphatidylglycerol, n-C16:1) (periplasm) | H2O + Phosphatidylglycerol dihexadec-9-enoyl ⇌ H+ + hexadecenoate + 2-Acyl-sn-glycero-3-phosphoglycerol hexadec-9-enoyl | cytosol | 3.1.1.32 | peg.3816 | -
rxn09134: Phospholipase A1 (phosphatidylethanolamine, n-C16:1) (periplasm) | H2O + phosphatidylethanolamine dihexadec-9enoyl ⇌ H+ + hexadecenoate + 2-Acyl-sn-glycero-3-phosphoethanolamine hexadec-9-enoyl | cytosol | 3.1.1.32 | peg.3816 | -
rxn09127: Phospholipase A1 (phosphatidate, n-C16:1) (periplasm) | H2O + 1,2-dihexadec-9-enoyl-sn-glycerol 3-phosphate ⇌ H+ + hexadecenoate + 2-hexadec-9-enoyl-sn-glycerol 3-phosphate | cytosol | 3.1.1.32 | peg.3816 | -
rxn08821: Lysophospholipase L2 (2-acylglycerophosphotidate, n-C16:1) | H2O + 2-hexadec-9-enoyl-sn-glycerol 3-phosphate ⇌ H+ + Glycerol-3-phosphate + hexadecenoate | cytosol | 3.1.1.5 | peg.3820 | -
rxn08819: Lysophospholipase L2 (2-acylglycerophosphotidate, n-C14:1) | H2O + 2-tetradec-7-enoyl-sn-glycerol 3-phosphate ⇌ H+ + Glycerol-3-phosphate + tetradecenoate | cytosol | 3.1.1.5 | peg.3820 | -
rxn08551: glycerol-3-phosphate acyltransferase (C18:0) | Glycerol-3-phosphate + Octadecanoyl-ACP → ACP + 1-octadecanoyl-sn-glycerol 3-phosphate | cytosol | 2.3.1.15 | (peg.1153 and peg.3098) or (peg.4073) | -
rxn08088: 1-octadecanoyl-sn-glycerol 3-phosphate O-acyltransferase (n-C18:0) | Octadecanoyl-ACP + 1-octadecanoyl-sn-glycerol 3-phosphate → ACP + 1,2-dioctadecanoyl-sn-glycerol 3-phosphate | cytosol | 2.3.1.51 | peg.3064 | -
rxn05578: glycerol-3-phosphate transport in via proton symport | H+ [extracellular] + Glycerol-3-phosphate [extracellular] ⇌ H+ [cytosol] + Glycerol-3-phosphate [cytosol] | several | - | peg.2206 | -
rxn09114: Phosphatidylglycerol synthase (n-C18:1) | Glycerol-3-phosphate + CDP-1,2-dioctadec-11-enoylglycerol ⇌ CMP + Phosphatidylglycerophosphate dioctadec-11-enoyl | cytosol | 2.7.8.5 | peg.1880 | -
rxn09107: phosphatidylglycerol phosphate phosphatase (n-C18:1) | H2O + Phosphatidylglycerophosphate dioctadec-11-enoyl → Phosphate + H+ + Phosphatidylglycerol dioctadec-11-enoyl | cytosol | 3.1.3.27 | (peg.405) or (peg.1656) | -
rxn09164: Phospholipase A2 (phosphatidylglycerol, n-C18:1) (periplasm) | H2O + Phosphatidylglycerol dioctadec-11-enoyl ⇌ H+ + octadecenoate + 1-Acyl-sn-glycero-3-phosphoglycerol octadec-11-enoyl | cytosol | 3.1.1.4 | peg.3816 | -
rxn09150: Phospholipase A2 (phosphatidate, n-C18:1) (periplasm) | H2O + 1,2-dioctadec-11-enoyl-sn-glycerol 3-phosphate ⇌ H+ + octadecenoate + 1-octadec-11-enoyl-sn-glycerol 3-phosphate | cytosol | 3.1.1.4 | peg.3816 | -
rxn09157: Phospholipase A2 (phosphatidylethanolamine, n-C18:1) (periplasm) | H2O + phosphatidylethanolamine dioctadec-11-enoyl ⇌ H+ + L-2-Lysophosphatidylethanolamine + octadecenoate | cytosol | 3.1.1.4 | peg.3816 | -
rxn08808: Lysophospholipase L1 (2-acylglycerophosphoethanolamine, n-C18:0) (periplasm) | H2O + H+ + L-2-Lysophosphatidylethanolamine → Glycerophosphoethanolamine + ocdca | cytosol | 3.1.1.5 | peg.3820 | -
rxn08850: Lysophospholipase L2 (2-acylglycerophosphoglycerol, n-C18:0) | H2O + 2-Acyl-sn-glycero-3-phosphoglycerol octadecanoyl ⇌ H+ + ocdca + Glycerophosphoglycerol | cytosol | 3.1.1.5 | peg.3820 | -
rxn09135: Phospholipase A1 (phosphatidylethanolamine, n-C18:0) (periplasm) | H2O + phosphatidylethanolamine dioctadecanoyl ⇌ H+ + ocdca + 2-Acyl-sn-glycero-3-phosphoethanolamine (n-C18:0) | cytosol | 3.1.1.32 | peg.3816 | -
rxn09156: Phospholipase A2 (phosphatidylethanolamine, n-C18:0) (periplasm) | H2O + phosphatidylethanolamine dioctadecanoyl ⇌ 3 H+ + ocdca + L-2-Lysophosphatidylethanolamine | cytosol | 3.1.1.4 | peg.3816 | -
rxn08846: Lysophospholipase L2 (2-acylglycerophosphoglycerol, n-C14:0) | H2O + 2-Acyl-sn-glycero-3-phosphoglycerol tetradecanoyl ⇌ H+ + Glycerophosphoglycerol + Myristic acid | cytosol | 3.1.1.5 | peg.3820 | -
rxn08848: Lysophospholipase L2 (2-acylglycerophosphoglycerol, n-C16:0) | H2O + 2-Acyl-sn-glycero-3-phosphoglycerol hexadecanoyl ⇌ H+ + Palmitate + Glycerophosphoglycerol | cytosol | 3.1.1.5 | peg.3820 | -
rxn09126: Phospholipase A1 (phosphatidate, n-C16:0) (periplasm) | H2O + 1,2-dihexadecanoyl-sn-glycerol 3-phosphate ⇌ H+ + Palmitate + 2-hexadecanoyl-sn-glycerol 3-phosphate | cytosol | 3.1.1.32 | peg.3816 | -
rxn10163: Tetradecanoate transport via proton symport | H+ [extracellular] + Myristic acid [extracellular] ⇌ H+ [cytosol] + Myristic acid [cytosol] | several | - | peg.2314 | -
rxn09448: fatty-acid--CoA ligase (octadecenoate) | ATP + CoA + H+ + octadecenoate → PPi + AMP + Octadecenoyl-CoA | cytosol | 6.2.1.3 | (peg.1307) or (peg.1759) | -
rxn09143: Phospholipase A1 (phosphatidylglycerol, n-C18:1) (periplasm) | H2O + Phosphatidylglycerol dioctadec-11-enoyl ⇌ H+ + octadecenoate + 2-Acyl-sn-glycero-3-phosphoglycerol octadec-11-enoyl | cytosol | 3.1.1.32 | peg.3816 | -
rxn08802: Lysophospholipase L1 (2-acylglycerophosphotidate, n-C18:1) (periplasm) | H2O + 1-octadec-11-enoyl-sn-glycerol 3-phosphate ⇌ H+ + Glycerol-3-phosphate + octadecenoate | cytosol | 3.1.1.5 | peg.3820 | -
rxn09109: Phosphatidylglycerol synthase (n-C14:0) | Glycerol-3-phosphate + CDP-1,2-ditetradecanoylglycerol ⇌ CMP + Phosphatidylglycerophosphate ditetradecanoyl | cytosol | 2.7.8.5 | peg.1880 | -
rxn09102: phosphatidylglycerol phosphate phosphatase (n-C14:0) | H2O + Phosphatidylglycerophosphate ditetradecanoyl → Phosphate + H+ + Phosphatidylglycerol ditetradecanoyl | cytosol | 3.1.3.27 | (peg.405) or (peg.1656) | -
rxn08798: Lysophospholipase L1 (2-acylglycerophosphotidate, n-C14:1) (periplasm) | H2O + 1-tetradec-7-enoyl-sn-glycerol 3-phosphate ⇌ H+ + Glycerol-3-phosphate + tetradecenoate | cytosol | 3.1.1.5 | peg.3820 | -
rxn08550: glycerol-3-phosphate acyltransferase (C16:1) | Glycerol-3-phosphate + Hexadecenoyl-ACP → ACP + 1-hexadec-9-enoyl-sn-glycerol 3-phosphate | cytosol | 2.3.1.15 | (peg.1153 and peg.3098) or (peg.4073) | -
rxn08087: 1-hexadec-7-enoyl-sn-glycerol 3-phosphate O-acyltransferase (n-C16:1) | Hexadecenoyl-ACP + 1-hexadec-9-enoyl-sn-glycerol 3-phosphate → ACP + 1,2-dihexadec-9-enoyl-sn-glycerol 3-phosphate | cytosol | 2.3.1.51 | peg.3064 | -
rxn08298: diacylglycerol kinase (n-C16:1) | ATP + 1,2-Diacyl-sn-glycerol dihexadec-9-enoyl ⇌ ADP + 1,2-dihexadec-9-enoyl-sn-glycerol 3-phosphate | cytosol | 2.7.1.107 | peg.4074 | -
rxn08310: CDP-diacylglycerol synthetase (n-C16:1) | CTP + 1,2-dihexadec-9-enoyl-sn-glycerol 3-phosphate ⇌ PPi + CDP-1,2-dihexadec-9-enoylglycerol | cytosol | 2.7.7.41 | peg.220 | -
rxn08203: CDP-Diacylglycerol pyrophostatase (n-C16:1) | H2O + CDP-1,2-dihexadec-9-enoylglycerol → CMP + 1,2-dihexadec-9-enoyl-sn-glycerol 3-phosphate | cytosol | 3.6.1.26 | peg.3918 | -
rxn09148: Phospholipase A2 (phosphatidate, n-C16:1) (periplasm) | H2O + 1,2-dihexadec-9-enoyl-sn-glycerol 3-phosphate ⇌ H+ + hexadecenoate + 1-hexadec-9-enoyl-sn-glycerol 3-phosphate | cytosol | 3.1.1.4 | peg.3816 | -
rxn09450: fatty-acid--CoA ligase (hexadecenoate), peroxisomal | ATP + CoA + H+ + hexadecenoate → PPi + AMP + Hexadecenoyl-CoA | cytosol | 6.2.1.3 | (peg.1307) or (peg.1759) | -
rxn09155: Phospholipase A2 (phosphatidylethanolamine, n-C16:1) (periplasm) | H2O + phosphatidylethanolamine dihexadec-9enoyl ⇌ H+ + hexadecenoate + 1-Acyl-sn-glycero-3-phosphoethanolamine hexadec-9-enoyl | cytosol | 3.1.1.4 | peg.3816 | -
rxn09162: Phospholipase A2 (phosphatidylglycerol, n-C16:1) (periplasm) | H2O + Phosphatidylglycerol dihexadec-9-enoyl ⇌ H+ + hexadecenoate + 1-Acyl-sn-glycero-3-phosphoglycerol hexadec-9-enoyl | cytosol | 3.1.1.4 | peg.3816 | -
rxn09209: Phosphatidylserine syntase (n-C16:1) | L-Serine + CDP-1,2-dihexadec-9-enoylglycerol → CMP + H+ + phosphatidylserine dihexadec-9-enoyl | cytosol | 2.7.8.8 | peg.2566 | -
rxn09201: Phosphatidylserine decarboxylase (n-C16:1) | 2 H+ + phosphatidylserine dihexadec-9-enoyl ⇌ CO2 + phosphatidylethanolamine dihexadec-9enoyl | cytosol | 4.1.1.65 | peg.4185 | -
rxn09110: Phosphatidylglycerol synthase (n-C14:1) | Glycerol-3-phosphate + CDP-1,2-ditetradec-7-enoylglycerol ⇌ CMP + Phosphatidylglycerophosphate ditetradec-7-enoyl | cytosol | 2.7.8.5 | peg.1880 | -
rxn09103: phosphatidylglycerol phosphate phosphatase (n-C14:1) | H2O + Phosphatidylglycerophosphate ditetradec-7-enoyl → Phosphate + H+ + Phosphatidylglycerol ditetradec-7-enoyl | cytosol | 3.1.3.27 | (peg.405) or (peg.1656) | -
rxn09139: Phospholipase A1 (phosphatidylglycerol, n-C14:1) (periplasm) | H2O + Phosphatidylglycerol ditetradec-7-enoyl ⇌ H+ + tetradecenoate + 2-Acyl-sn-glycero-3-phosphoglycerol tetradec-7-enoyl | cytosol | 3.1.1.32 | peg.3816 | -
rxn09153: Phospholipase A2 (phosphatidylethanolamine, n-C14:1) (periplasm) | H2O + phosphatidylethanolamine ditetradec-7-enoyl ⇌ H+ + tetradecenoate + 1-Acyl-sn-glycero-3-phosphoethanolamine tetradec-7-enoyl | cytosol | 3.1.1.4 | peg.3816 | -
rxn09160: Phospholipase A2 (phosphatidylglycerol, n-C14:1) (periplasm) | H2O + Phosphatidylglycerol ditetradec-7-enoyl ⇌ H+ + tetradecenoate + 1-Acyl-sn-glycero-3-phosphoglycerol tetradec-7-enoyl | cytosol | 3.1.1.4 | peg.3816 | -
rxn08552: glycerol-3-phosphate acyltransferase (C18:1) | Glycerol-3-phosphate + Octadecenoyl-ACP → ACP + 1-octadec-11-enoyl-sn-glycerol 3-phosphate | cytosol | 2.3.1.15 | (peg.1153 and peg.3098) or (peg.4073) | -
rxn08089: 1-octadec-7-enoyl-sn-glycerol 3-phosphate O-acyltransferase (n-C18:1) | Octadecenoyl-ACP + 1-octadec-11-enoyl-sn-glycerol 3-phosphate → ACP + 1,2-dioctadec-11-enoyl-sn-glycerol 3-phosphate | cytosol | 2.3.1.51 | peg.3064 | -
rxn08312: CDP-diacylglycerol synthetase (n-C18:1) | CTP + 1,2-dioctadec-11-enoyl-sn-glycerol 3-phosphate ⇌ PPi + CDP-1,2-dioctadec-11-enoylglycerol | cytosol | 2.7.7.41 | peg.220 | -
rxn08205: CDP-Diacylglycerol pyrophostatase (n-C18:1) | H2O + CDP-1,2-dioctadec-11-enoylglycerol → CMP + 1,2-dioctadec-11-enoyl-sn-glycerol 3-phosphate | cytosol | 3.6.1.26 | peg.3918 | -
rxn08300: diacylglycerol kinase (n-C18:1) | ATP + 1,2-Diacyl-sn-glycerol dioctadec-11-enoyl ⇌ ADP + 1,2-dioctadec-11-enoyl-sn-glycerol 3-phosphate | cytosol | 2.7.1.107 | peg.4074 | -
rxn09129: Phospholipase A1 (phosphatidate, n-C18:1) (periplasm) | H2O + 1,2-dioctadec-11-enoyl-sn-glycerol 3-phosphate ⇌ H+ + octadecenoate + 2-octadec-11-enoyl-sn-glycerol 3-phosphate | cytosol | 3.1.1.32 | peg.3816 | -
rxn09136: Phospholipase A1 (phosphatidylethanolamine, n-C18:1) (periplasm) | H2O + phosphatidylethanolamine dioctadec-11-enoyl ⇌ H+ + octadecenoate + 2-Acyl-sn-glycero-3-phosphoethanolamine octadec-11-enoyl | cytosol | 3.1.1.32 | peg.3816 | -
rxn09211: Phosphatidylserine syntase (n-C18:1) | L-Serine + CDP-1,2-dioctadec-11-enoylglycerol → CMP + H+ + phosphatidylserine dioctadec-11-enoyl | cytosol | 2.7.8.8 | peg.2566 | -
rxn09203: Phosphatidylserine decarboxylase (n-C18:1) | 2 H+ + phosphatidylserine dioctadec-11-enoyl ⇌ CO2 + phosphatidylethanolamine dioctadec-11-enoyl | cytosol | 4.1.1.65 | peg.4185 | -
rxn08085: 1-tetradec-7-enoyl-sn-glycerol 3-phosphate O-acyltransferase (n-C14:1) | Tetradecenoyl-ACP + 1-tetradec-7-enoyl-sn-glycerol 3-phosphate → ACP + 1,2-ditetradec-7-enoyl-sn-glycerol 3-phosphate | cytosol | 2.3.1.51 | peg.3064 | -
rxn08296: diacylglycerol kinase (n-C14:1) | ATP + 1,2-Diacyl-sn-glycerol ditetradec-7-enoyl ⇌ ADP + 1,2-ditetradec-7-enoyl-sn-glycerol 3-phosphate | cytosol | 2.7.1.107 | peg.4074 | -
rxn08308: CDP-diacylglycerol synthetase (n-C14:1) | CTP + 1,2-ditetradec-7-enoyl-sn-glycerol 3-phosphate ⇌ PPi + CDP-1,2-ditetradec-7-enoylglycerol | cytosol | 2.7.7.41 | peg.220 | -
rxn09207: Phosphatidylserine syntase (n-C14:1) | L-Serine + CDP-1,2-ditetradec-7-enoylglycerol → CMP + H+ + phosphatidylserine ditetradec-7-enoyl | cytosol | 2.7.8.8 | peg.2566 | -
rxn09199: Phosphatidylserine decarboxylase (n-C14:1) | 2 H+ + phosphatidylserine ditetradec-7-enoyl ⇌ CO2 + phosphatidylethanolamine ditetradec-7-enoyl | cytosol | 4.1.1.65 | peg.4185 | -
rxn08201: CDP-Diacylglycerol pyrophostatase (n-C14:1) | H2O + CDP-1,2-ditetradec-7-enoylglycerol → CMP + 1,2-ditetradec-7-enoyl-sn-glycerol 3-phosphate | cytosol | 3.6.1.26 | peg.3918 | -
rxn05360: 4-methyl-3-oxo-hexanoyl-ACP:NADP+ oxidoreductase | NADPH + H+ + 4-methyl-3-oxo-hexanoyl-ACP ⇌ NADP + 4-methyl-3-hydroxy-hexanoyl-ACP | cytosol | 1.1.1.0 | peg.1156 | -
rxn05361: 4-methyl-3-hydroxy-hexanoyl-ACP hydro-lyase | 4-methyl-3-hydroxy-hexanoyl-ACP ⇌ H2O + 4-methyl-trans-hex-2-enoyl-ACP | cytosol | 4.2.1.0 | peg.225 | -
rxn05433: 4-methyl-trans-hex-2-enoyl-ACP:NAD+ oxidoreductase (A-specific) | NADH + H+ + 4-methyl-trans-hex-2-enoyl-ACP → NAD + 4-methyl-hexanoyl-ACP | cytosol | 1.3.1.0 | peg.1646 | -
rxn05363: 4-methyl-hexanoyl-ACP:malonyl-[acyl-carrier-protein] C-acyltransferase (decarboxylating) | H+ + Malonyl-acyl-carrierprotein- + 4-methyl-hexanoyl-ACP → CO2 + ACP + 6-methyl-3-oxo-octanoyl-ACP | cytosol | 2.3.1.0 | peg.1154 and peg.1158 | -
rxn05364: 6-methyl-3-oxo-octanoyl-ACP:NADP+ oxidoreductase | NADPH + H+ + 6-methyl-3-oxo-octanoyl-ACP ⇌ NADP + 6-methyl-3-hydroxy-octanoyl-ACP | cytosol | 1.1.1.0 | peg.1156 | -
rxn05365: 6-methyl-3-hydroxy-octanoyl-ACP hydro-lyase | 6-methyl-3-hydroxy-octanoyl-ACP ⇌ H2O + 6-methyl-trans-oct-2-enoyl-ACP | cytosol | 4.2.1.0 | peg.225 | -
rxn05434: 6-methyl-trans-oct-2-enoyl-ACP:NAD+ oxidoreductase (A-specific) | NADH + H+ + 6-methyl-trans-oct-2-enoyl-ACP → NAD + 6-methyl-octanoyl-ACP | cytosol | 1.3.1.0 | peg.1646 | -
rxn05367: 6-methyl-octanoyl-ACP:malonyl-[acyl-carrier-protein] C-acyltransferase (decarboxylating) | H+ + Malonyl-acyl-carrierprotein- + 6-methyl-octanoyl-ACP → CO2 + ACP + 8-methyl-3-oxo-decanoyl-ACP | cytosol | 2.3.1.0 | peg.1154 and peg.1158 | -
rxn05368: 8-methyl-3-oxo-decanoyl-ACP:NADP+ oxidoreductase | NADPH + H+ + 8-methyl-3-oxo-decanoyl-ACP ⇌ NADP + 8-methyl-3-hydroxy-decanoyl-ACP | cytosol | 1.1.1.0 | peg.1156 | -
rxn05369: 8-methyl-3-hydroxy-decanoyl-ACP hydro-lyase | 8-methyl-3-hydroxy-decanoyl-ACP ⇌ H2O + 8-methyl-trans-dec-2-enoyl-ACP | cytosol | 4.2.1.0 | peg.225 | -
rxn05435: 8-methyl-trans-dec-2-enoyl-ACP:NAD+ oxidoreductase (A-specific) | NADH + H+ + 8-methyl-trans-dec-2-enoyl-ACP → NAD + 8-methyl-decanoyl-ACP | cytosol | 1.3.1.0 | peg.1646 | -
rxn05371: 8-methyl-decanoyl-ACP:malonyl-[acyl-carrier-protein] C-acyltransferase (decarboxylating) | H+ + Malonyl-acyl-carrierprotein- + 8-methyl-decanoyl-ACP → CO2 + ACP + 10-methyl-3-oxo-dodecanoyl-ACP | cytosol | 2.3.1.0 | peg.1154 and peg.1158 | -
rxn05372: 10-methyl-3-oxo-dodecanoyl-ACP:NADP+ oxidoreductase | NADPH + H+ + 10-methyl-3-oxo-dodecanoyl-ACP ⇌ NADP + 10-methyl-3-hydroxy-dodecanoyl-ACP | cytosol | 1.1.1.0 | peg.1156 | -
rxn05373: 10-methyl-3-hydroxy-dodecanoyl-ACP hydro-lyase | 10-methyl-3-hydroxy-dodecanoyl-ACP ⇌ H2O + 10-methyl-trans-dodec-2-enoyl-ACP | cytosol | 4.2.1.0 | peg.225 | -
rxn05436: 10-methyl-trans-dodec-2-enoyl-ACP:NAD+ oxidoreductase (A-specific) | NADH + H+ + 10-methyl-trans-dodec-2-enoyl-ACP → NAD + 10-methyl-dodecanoyl-ACP | cytosol | 1.3.1.0 | peg.1646 | -
rxn05375: 10-methyl-dodecanoyl-ACP:malonyl-[acyl-carrier-protein] C-acyltransferase (decarboxylating) | H+ + Malonyl-acyl-carrierprotein- + 10-methyl-dodecanoyl-ACP → CO2 + ACP + 12-methyl-3-oxo-tetra-decanoyl-ACP | cytosol | 2.3.1.0 | peg.1154 and peg.1158 | -
rxn05376: 12-methyl-3-oxo-tetra-decanoyl-ACP:NADP+ oxidoreductase | NADPH + H+ + 12-methyl-3-oxo-tetra-decanoyl-ACP ⇌ NADP + 12-methyl-3-hydroxy-tetra-decanoyl-ACP | cytosol | 1.1.1.0 | peg.1156 | -
rxn05377: 12-methyl-3-hydroxy-tetra-decanoyl-ACP hydro-lyase | 12-methyl-3-hydroxy-tetra-decanoyl-ACP ⇌ H2O + 12-methyl-trans-tetra-dec-2-enoyl-ACP | cytosol | 4.2.1.0 | peg.225 | -
rxn05437: 12-methyl-trans-tetra-dec-2-enoyl-ACP:NAD+ oxidoreductase (A-specific) | NADH + H+ + 12-methyl-trans-tetra-dec-2-enoyl-ACP → NAD + 12-methyl-tetra-decanoyl-ACP | cytosol | 1.3.1.0 | peg.1646 | -
rxn05379: 12-methyl-tetra-decanoyl-ACP:malonyl-[acyl-carrier-protein] C-acyltransferase (decarboxylating) | H+ + Malonyl-acyl-carrierprotein- + 12-methyl-tetra-decanoyl-ACP → CO2 + ACP + 14-methyl-3-oxo-hexa-decanoyl-ACP | cytosol | 2.3.1.0 | peg.1154 and peg.1158 | -
rxn05380: 14-methyl-3-oxo-hexa-decanoyl-ACP:NADP+ oxidoreductase | NADPH + H+ + 14-methyl-3-oxo-hexa-decanoyl-ACP ⇌ NADP + 14-methyl-3-hydroxy-hexa-decanoyl-ACP | cytosol | 1.1.1.0 | peg.1156 | -
rxn05381: 14-methyl-3-hydroxy-hexa-decanoyl-ACP hydro-lyase | 14-methyl-3-hydroxy-hexa-decanoyl-ACP ⇌ H2O + 14-methyl-trans-hexa-dec-2-enoyl-ACP | cytosol | 4.2.1.0 | peg.225 | -
rxn05438: 14-methyl-trans-hexa-dec-2-enoyl-ACP:NAD+ oxidoreductase (A-specific) | NADH + H+ + 14-methyl-trans-hexa-dec-2-enoyl-ACP → NAD + 14-methyl-hexa-decanoyl-ACP | cytosol | 1.3.1.0 | peg.1646 | -
rxn10211: palmitoyl-1-acylglycerol-3-phosphate O-acyltransferase | Palmitoyl-CoA + 1-hexadecanoyl-sn-glycerol 3-phosphate → CoA + 1,2-dihexadecanoyl-sn-glycerol 3-phosphate | cytosol | 2.3.1.51 | peg.3064 | -
rxn08297: diacylglycerol kinase (n-C16:0) | ATP + 1,2-Diacyl-sn-glycerol dihexadecanoyl ⇌ ADP + 1,2-dihexadecanoyl-sn-glycerol 3-phosphate | cytosol | 2.7.1.107 | peg.4074 | -
rxn08309: CDP-diacylglycerol synthetase (n-C16:0) | CTP + 1,2-dihexadecanoyl-sn-glycerol 3-phosphate ⇌ PPi + CDP-1,2-dihexadecanoylglycerol | cytosol | 2.7.7.41 | peg.220 | -
rxn09208: Phosphatidylserine syntase (n-C16:0) | L-Serine + CDP-1,2-dihexadecanoylglycerol → CMP + H+ + phosphatidylserine dihexadecanoyl | cytosol | 2.7.8.8 | peg.2566 | -
rxn09200: Phosphatidylserine decarboxylase (n-C16:0) | 2 H+ + phosphatidylserine dihexadecanoyl ⇌ CO2 + phosphatidylethanolamine dihexadecanoyl | cytosol | 4.1.1.65 | peg.4185 | -
rxn08202: CDP-Diacylglycerol pyrophostatase (n-C16:0) | H2O + CDP-1,2-dihexadecanoylglycerol → CMP + 1,2-dihexadecanoyl-sn-glycerol 3-phosphate | cytosol | 3.6.1.26 | peg.3918 | -
rxn08086: 1-hexadecanoyl-sn-glycerol 3-phosphate O-acyltransferase (n-C16:0) | Palmitoyl-ACP + 1-hexadecanoyl-sn-glycerol 3-phosphate → ACP + 1,2-dihexadecanoyl-sn-glycerol 3-phosphate | cytosol | 2.3.1.51 | peg.3064 | -
rxn08200: CDP-Diacylglycerol pyrophostatase (n-C14:0) | H2O + CDP-1,2-ditetradecanoylglycerol → CMP + 1,2-ditetradecanoyl-sn-glycerol 3-phosphate | cytosol | 3.6.1.26 | peg.3918 | -
rxn08295: diacylglycerol kinase (n-C14:0) | ATP + 1,2-Diacyl-sn-glycerol ditetradecanoyl ⇌ ADP + 1,2-ditetradecanoyl-sn-glycerol 3-phosphate | cytosol | 2.7.1.107 | peg.4074 | -
rxn08084: 1-tetradecanoyl-sn-glycerol 3-phosphate O-acyltransferase (n-C14:0) | Myristoyl-ACP + 1-tetradecanoyl-sn-glycerol 3-phosphate → ACP + 1,2-ditetradecanoyl-sn-glycerol 3-phosphate | cytosol | 2.3.1.51 | peg.3064 | -
rxn05385: 5-methyl-3-oxo-hexanoyl-ACP:NADP+ oxidoreductase | NADPH + H+ + 5-methyl-3-oxo-hexanoyl-ACP ⇌ NADP + 5-methyl-3-hydroxy-hexanoyl-ACP | cytosol | 1.1.1.0 | peg.1156 | -
rxn05386: 5-methyl-3-hydroxy-hexanoyl-ACP hydro-lyase | 5-methyl-3-hydroxy-hexanoyl-ACP ⇌ H2O + 5-methyl-trans-hex-2-enoyl-ACP | cytosol | 4.2.1.0 | peg.225 | -
rxn05439: 5-methyl-trans-hex-2-enoyl-ACP:NAD+ oxidoreductase (A-specific) | NADH + H+ + 5-methyl-trans-hex-2-enoyl-ACP → NAD + 5-methyl-hexanoyl-ACP | cytosol | 1.3.1.0 | peg.1646 | -
rxn05388: 5-methyl-hexanoyl-ACP:malonyl-[acyl-carrier-protein] C-acyltransferase (decarboxylating) | H+ + Malonyl-acyl-carrierprotein- + 5-methyl-hexanoyl-ACP → CO2 + ACP + 7-methyl-3-oxo-octanoyl-ACP | cytosol | 2.3.1.0 | peg.1154 and peg.1158 | -
rxn05389: 7-methyl-3-oxo-octanoyl-ACP:NADP+ oxidoreductase | NADPH + H+ + 7-methyl-3-oxo-octanoyl-ACP ⇌ NADP + 7-methyl-3-hydroxy-octanoyl-ACP | cytosol | 1.1.1.0 | peg.1156 | -
rxn05390: 7-methyl-3-hydroxy-octanoyl-ACP hydro-lyase | 7-methyl-3-hydroxy-octanoyl-ACP ⇌ H2O + 7-methyl-trans-oct-2-enoyl-ACP | cytosol | 4.2.1.0 | peg.225 | -
rxn05440: 7-methyl-trans-oct-2-enoyl-ACP:NAD+ oxidoreductase (A-specific) | NADH + H+ + 7-methyl-trans-oct-2-enoyl-ACP → NAD + 7-methyl-octanoyl-ACP | cytosol | 1.3.1.0 | peg.1646 | -
rxn05392: 7-methyl-octanoyl-ACP:malonyl-[acyl-carrier-protein] C-acyltransferase (decarboxylating) | H+ + Malonyl-acyl-carrierprotein- + 7-methyl-octanoyl-ACP → CO2 + ACP + 9-methyl-3-oxo-decanoyl-ACP | cytosol | 2.3.1.0 | peg.1154 and peg.1158 | -
rxn05393: 9-methyl-3-oxo-decanoyl-ACP:NADP+ oxidoreductase | NADPH + H+ + 9-methyl-3-oxo-decanoyl-ACP ⇌ NADP + 9-methyl-3-hydroxy-decanoyl-ACP | cytosol | 1.1.1.0 | peg.1156 | -
rxn05394: 9-methyl-3-hydroxy-decanoyl-ACP hydro-lyase | 9-methyl-3-hydroxy-decanoyl-ACP ⇌ H2O + 9-methyl-trans-dec-2-enoyl-ACP | cytosol | 4.2.1.0 | peg.225 | -
rxn05441: 9-methyl-trans-dec-2-enoyl-ACP:NAD+ oxidoreductase (A-specific) | NADH + H+ + 9-methyl-trans-dec-2-enoyl-ACP → NAD + 9-methyl-decanoyl-ACP | cytosol | 1.3.1.0 | peg.1646 | -
rxn05396: 9-methyl-decanoyl-ACP:malonyl-[acyl-carrier-protein] C-acyltransferase (decarboxylating) | H+ + Malonyl-acyl-carrierprotein- + 9-methyl-decanoyl-ACP → CO2 + ACP + 11-methyl-3-oxo-dodecanoyl-ACP | cytosol | 2.3.1.0 | peg.1154 and peg.1158 | -
rxn05397: 11-methyl-3-oxo-dodecanoyl-ACP:NADP+ oxidoreductase | NADPH + H+ + 11-methyl-3-oxo-dodecanoyl-ACP ⇌ NADP + 11-methyl-3-hydroxy-dodecanoyl-ACP | cytosol | 1.1.1.0 | peg.1156 | -
rxn05398: 11-methyl-3-hydroxy-dodecanoyl-ACP hydro-lyase | 11-methyl-3-hydroxy-dodecanoyl-ACP ⇌ H2O + 11-methyl-trans-dodec-2-enoyl-ACP | cytosol | 4.2.1.0 | peg.225 | -
rxn05442: 11-methyl-trans-dodec-2-enoyl-ACP:NAD+ oxidoreductase (A-specific) | NADH + H+ + 11-methyl-trans-dodec-2-enoyl-ACP → NAD + 11-methyl-dodecanoyl-ACP | cytosol | 1.3.1.0 | peg.1646 | -
rxn05400: 11-methyl-dodecanoyl-ACP:malonyl-[acyl-carrier-protein] C-acyltransferase (decarboxylating) | H+ + Malonyl-acyl-carrierprotein- + 11-methyl-dodecanoyl-ACP → CO2 + ACP + 13-methyl-3-oxo-tetra-decanoyl-ACP | cytosol | 2.3.1.0 | peg.1154 and peg.1158 | -
rxn05401: 13-methyl-3-oxo-tetra-decanoyl-ACP:NADP+ oxidoreductase | NADPH + H+ + 13-methyl-3-oxo-tetra-decanoyl-ACP ⇌ NADP + 13-methyl-3-hydroxy-tetra-decanoyl-ACP | cytosol | 1.1.1.0 | peg.1156 | -
rxn05402: 13-methyl-3-hydroxy-tetra-decanoyl-ACP hydro-lyase | 13-methyl-3-hydroxy-tetra-decanoyl-ACP ⇌ H2O + 13-methyl-trans-tetra-dec-2-enoyl-ACP | cytosol | 4.2.1.0 | peg.225 | -
rxn05443: 13-methyl-trans-tetra-dec-2-enoyl-ACP:NAD+ oxidoreductase (A-specific) | NADH + H+ + 13-methyl-trans-tetra-dec-2-enoyl-ACP → NAD + 13-methyl-tetra-decanoyl-ACP | cytosol | 1.3.1.0 | peg.1646 | -
rxn05404: 13-methyl-tetra-decanoyl-ACP:malonyl-[acyl-carrier-protein] C-acyltransferase (decarboxylating) | H+ + Malonyl-acyl-carrierprotein- + 13-methyl-tetra-decanoyl-ACP → CO2 + ACP + 15-methyl-3-oxo-hexa-decanoyl-ACP | cytosol | 2.3.1.0 | peg.1154 and peg.1158 | -
rxn05405: 15-methyl-3-oxo-hexa-decanoyl-ACP:NADP+ oxidoreductase | NADPH + H+ + 15-methyl-3-oxo-hexa-decanoyl-ACP ⇌ NADP + 15-methyl-3-hydroxy-hexa-decanoyl-ACP | cytosol | 1.1.1.0 | peg.1156 | -
rxn05406: 15-methyl-3-hydroxy-hexa-decanoyl-ACP hydro-lyase | 15-methyl-3-hydroxy-hexa-decanoyl-ACP ⇌ H2O + 15-methyl-trans-hexa-dec-2-enoyl-ACP | cytosol | 4.2.1.0 | peg.225 | -
rxn05444: 15-methyl-trans-hexa-dec-2-enoyl-ACP:NAD+ oxidoreductase (A-specific) | NADH + H+ + 15-methyl-trans-hexa-dec-2-enoyl-ACP → NAD + 15-methyl-hexa-decanoyl-ACP | cytosol | 1.3.1.0 | peg.1646 | -
rxn05410: 4-methyl-3-oxo-pentanoyl-ACP:NADP+ oxidoreductase | NADPH + H+ + 4-methyl-3-oxo-pentanoyl-ACP ⇌ NADP + 4-methyl-3-hydroxy-pentanoyl-ACP | cytosol | 1.1.1.0 | peg.1156 | -